Model Exported from COBRA Toolbox (emilpaulitz/PCM): MetaCyc:L-arginine biosynthesis II (acetyl cycle)
Organism: Arabidopsis thaliana
10 reactions and 21 genes.

- N-(L-Arginino)succinate ⇌ L-Arginine + 2 H+, proton + Fumarate in the chloroplast. 2-(Nomega-L-arginino)succinate arginine-lyase (fumarate-forming) (EC 4.3.2.1), no gene assigned.
- Glutamate + H+, proton + N-Acetylornithine → L-Ornithine + N-Acetyl-L-glutamate in the chloroplast. N2-Acetyl-L-ornithine:L-glutamate N-acetyltransferase (EC 2.3.1.35), encoded by LOC103720013.
- L-Ornithine + Carbamoyl phosphate ⇌ Orthophosphate + L-Citrulline in the chloroplast. Carbamoyl-phosphate:L-ornithine carbamoyltransferase (EC 2.1.3.3), encoded by LOC103699579.
- Adenosine 5-triphosphate + Aspartate + L-Citrulline → Diphosphate, Pyrophosphate + Adenosine 5-monophosphate + N-(L-Arginino)succinate in the chloroplast. L-Citrulline:L-aspartate ligase (AMP-forming) (EC 6.3.4.5), encoded by LOC103702929.
- Adenosine 5-triphosphate + H+, proton + N-Acetyl-L-glutamate ⇌ Adenosine 5-diphosphate + N-Acetyl-L-glutamate 5-phosphate in the chloroplast. ATP:N-acetyl-L-glutamate 5-phosphotransferase (EC 2.7.2.8), encoded by LOC103703976 or LOC103708398.
- Nicotinamide adenine dinucleotide phosphate + Orthophosphate + H+, proton + N-Acetyl-L-glutamate 5-semialdehyde ⇌ Nicotinamide adenine dinucleotide phosphate - reduced + N-Acetyl-L-glutamate 5-phosphate in the chloroplast. N-acetyl-L-glutamate-5-semialdehyde:NADP+ 5-oxidoreductase (phosphrylating) (EC 1.2.1.38), no gene assigned.
- [FA0705] CoA 2:0 [Acetyl coenzyme A] + Glutamate + H+, proton ⇌ Coenzyme A + N-Acetyl-L-glutamate in the chloroplast. acetyl-CoA:L-glutamate N-acetyltransferase (EC 2.3.1.1), encoded by AT2G37500 or NAGS2 or NAGS1.
- alpha-Ketoglutarate, 2-Oxoglutarate + H+, proton + N-Acetylornithine ⇌ Glutamate + N-Acetyl-L-glutamate 5-semialdehyde in the chloroplast. N2-Acetyl-L-ornithine:2-oxoglutarate aminotransferase (EC 2.6.1.11), encoded by LOC103706700.
- Adenosine 5-triphosphate + Ammonia + Glutamate → Adenosine 5-diphosphate + Orthophosphate + Glutamine + H+, proton in the chloroplast. Gln synthetase (EC 6.3.1.2), encoded by LOC103699080 or lcl_NC_052399.1_prot_XP_008775534.1_1241 or lcl_NC_052399.1_prot_XP_008812466.1_2581 or lcl_NC_052400.1_prot_XP_008781316.1_1264 or lcl_NC_052408.1_prot_XP_008803403.1_1235.
- H2O, water + 2 Adenosine 5-triphosphate + Glutamine + Bicarbonate → 2 Adenosine 5-diphosphate + Orthophosphate + Glutamate + 2 H+, proton + Carbamoyl phosphate in the chloroplast. CBP synthase (EC 6.3.5.5), encoded by (lcl_NC_052395.1_prot_XP_008775915.2_216 or lcl_NC_052402.1_prot_XP_008807006.2_359 or lcl_NC_052402.1_prot_XP_008807012.2_360 or lcl_NC_052402.1_prot_XP_008807031.2_361 or lcl_NC_052402.1_prot_XP_038987168.1_362 or lcl_NC_052402.1_prot_XP_038987169.1_363) and CARA.